One subsystem of AGORA2 Staphylococcus aureus subsp aureus 71193, a genome-scale metabolic model of Staphylococcus aureus subsp aureus 71193, version 2.01: 6 reactions and 7 genes.

reaction | equation | compartment | EC | gene rule | PMID
N-acetylglutamate synthase | Acetyl-CoA + L-glutamate → N-acetyl-L-glutamate(2-) + CoA + H+ | cytosol | 2.3.1.1 | 1155084.3.133_19_1.peg or 1155084.3.133_19_1.peg | -
Acetylornithine deacetylase, reversible | N(2)-acetyl-L-ornithine + H2O ⇌ Acetate + Ornithine | cytosol | 3.5.1.14, 3.5.1.16 | 1155084.3.135_15.peg or 1155084.3.774_16.peg | -
ornithine carbamoyltransferase | Carbamoyl phosphate + Ornithine ⇌ L-citrulline + H+ + phosphate | cytosol | 2.1.3.3 | 1155084.3.2411_21.peg or 1155084.3.978_21.peg | -
N-acetyl-g-glutamyl-phosphate reductase | 2-acetamido-5-oxopentanoate + NADP+ + phosphate ⇌ N-acetyl-L-gamma-glutamyl phosphate(3-) + H+ + NADPH | cytosol | 1.2.1.38 | 1155084.3.132_5.peg | -
Arginase | L-arginine + H2O → Ornithine + Urea | cytosol | 3.5.3.1 | ST398NM01_RS10670 | -
Spermidine Synthase | S-Adenosylmethioninamine + Putrescine → 5-Methylthioadenosine + H+ + Spermidine | cytosol | 2.5.1.16 | - | -

Genes: 1155084.3.133_19_1.peg, 1155084.3.135_15.peg, 1155084.3.774_16.peg, 1155084.3.132_5.peg, ST398NM01_RS10670, 1155084.3.2411_21.peg, 1155084.3.978_21.peg

Subsystem: Urea cycle